Coenzyme F420 Biosynthesis in an organism or community that the file does not name
Subsystem of 2015_11_23_fitted_model (marichards/methanococcus), a genome-scale metabolic model of an organism or community that the file does not name. It holds 9 reactions and 7 genes.

- H2O + 2 NADP + 4--1-D-Ribitylamino-5-aminouracil + p-hydroxyphenylpyruvate <-> 2 H+ + 2 NADPH + NH3 + Oxalate + 7,8-didemethyl-8-hydroxy-5-deazariboflavin in the cytosol. 7,8-didemethyl-8-hydroxy-5-deazariboflavin synthetase, encoded by mmp0876 and mmp0056.
- 7,8-didemethyl-8-hydroxy-5-deazariboflavin + lactyl-(2)-diphospho-(5')-guanosine <-> GMP + Coenzyme_F420-0[c0] in the cytosol. LPPG:Fo 2-phospho-L-lactate transferase, encoded by mmp0404.
- GTP + L-Glutamate + Coenzyme_F420-0[c0] <-> H+ + Phosphate + GDP + Coenzyme_F420-1[c0] in the cytosol. gamma-F420-0:gamma-L-glutamate ligase, encoded by mmp0937.
- GTP + L-Glutamate + Coenzyme_F420-1[c0] <-> H+ + Phosphate + Coenzyme F420 + GDP in the cytosol. gamma-F420-1:gamma-L-glutamate ligase, encoded by mmp0937.
- GTP + L-Glutamate + Coenzyme F420 <-> H+ + Phosphate + GDP + Coenzyme_F420-3[c0] in the cytosol. gamma-F420-2:gamma-L-glutamate ligase, encoded by mmp0170.
- H2O + NAD + L-Lactaldehyde <-> 2 H+ + NADH + L-Lactate in the cytosol. (S)-lactaldehyde:NAD+ oxidoreductase (EC 1.2.1.21, 1.2.1.22), encoded by mmp1487.
- GTP + L-Lactate <-> H+ + GDP + 2-phospho-L-lactate in the cytosol. 2-phospho-L-lactate synthase, no gene assigned.
- H+ + GTP + 2-phospho-L-lactate <-> PPi + lactyl-(2)-diphospho-(5')-guanosine in the cytosol. LPPG synthetase, encoded by mmp0117.
- NADH + Hydroxypyruvaldehyde phosphate <-> NAD + Glyceraldehyde3-phosphate in the cytosol. Hydroxypyruvaldehyde phosphate reductase, no gene assigned.